One subsystem of 1167 (emmaatlls/git_repository_emma), a genome-scale metabolic model of an organism or community that the file does not name: 3 reactions.
The model file names no subsystems; reactions are grouped by the subsystem or pathway that their identifiers have in BiGG, VMH, KEGG or MetaCyc, so a group may be only a fragment of its pathway.

- 2,3-Dihydroxybenzoate [cytosol] + H+ [cytosol] => 2,3-dihydroxybenzoate [extracellular space]. DH23t, no gene assigned.
Boundary reactions, extracellular space, leaves the system: Acetamide.
Boundary reactions, cytosol, both ways: Biotin.

Subsystem: Transport of unknown mechanism